A KEGG organism pathway
Organism: Campylobacter jejuni subsp. jejuni 00-6200 (Prokaryotes > Bacteria > Campylobacterota > Campylobacter)
Projected from a reference pathway through KEGG orthologs, so not all of it need apply to this organism.

## Interactions and regulation (reference wiring, genes placed by orthology)
- Key: -> activation, -| inhibition, => induced expression, =| repressed expression, --- binding, -+- dissociation, ..> indirect effect, -/- lost interaction, ... state change.
- PJ18_01430 [blaOXA-61] -| beta-Lactam antibiotics
- beta-Lactam antibiotics -| PJ18_02530 [mrcA]; PJ18_03250 [mrdA]; PJ18_02610 [ftsI]; the complex of PJ18_01775 [acrB]/PJ18_05115 [acrB] + PJ18_01780 [acrA]/PJ18_05110 [acrA] + PJ18_05105 [tolC]/PJ18_01770 [oprM]

## Genes
- PJ18_01780: hemolysin D [K03585]
- PJ18_05110: hemolysin D [K03585]
- PJ18_01775: RND transporter [K18138]
- PJ18_05115: multidrug transporter [K18138]
- PJ18_01770: RND transporter [K18139]
- PJ18_05105: multidrug transporter [K12340]
- PJ18_02530: penicillin-binding protein [K05366; EC 2.4.99.28, 3.4.16.4]
- PJ18_03250: penicillin-binding protein [K05515; EC 3.4.16.4]
- PJ18_02610: penicillin-binding protein [K03587; EC 3.4.16.4]
- PJ18_01430: beta-lactamase [K19210; EC 3.5.2.6]

The pathway described above: beta-Lactam resistance - Campylobacter jejuni subsp. jejuni 00-6200
KEGG pathway cjw01501
Class: Human Diseases > Drug resistance: antimicrobial
